Biotin metabolism in Bacteroides stercoris (metagenomic species pangenome msp_0031)
Subsystem of Gut microbiome atlas model msp_0031, a genome-scale metabolic model of Bacteroides stercoris (metagenomic species pangenome msp_0031). It holds 5 reactions.
The model file names no subsystems; reactions are grouped by the subsystem or pathway that their identifiers have in BiGG, VMH, KEGG or MetaCyc, so a group may be only a fragment of its pathway.

- PPi + Biotinyl-5-AMP => ATP + H+ + BIOT in the cytosol. Biotin:CoA ligase (AMP-forming) (EC 6.2.1.11, 6.3.4.9, 6.3.4.10, 6.3.4.11, 6.3.4.15), no gene assigned.
- ATP + CO2 + 7-8-Diaminononanoate => ADP + Phosphate + 3 H+ + Dethiobiotin in the cytosol. 7,8-Diaminononanoate:carbon-dioxide cyclo-ligase (EC 6.3.3.3), no gene assigned.
- L-Alanine + H+ + Pimeloyl-CoA => CoA + CO2 + 8-Amino-7-oxononanoate in the cytosol. 6-Carboxyhexanoyl-CoA:L-alanine C-carboxyhexanoyltransferase (EC 2.3.1.47), no gene assigned.
- 7-8-Diaminononanoate + S-Adenosyl-4-methylthio-2-oxobutanoate => S-Adenosyl-L-methionine + 8-Amino-7-oxononanoate in the cytosol. S-Adenosyl-L-methionine:8-amino-7-oxononanoate aminotransferase (EC 2.6.1.62), no gene assigned.
- Biotinyl-5-AMP + Apo-[carboxylase] => AMP + Holo-[carboxylase] in the cytosol. Biotinyl-5'-AMP:apo-[carboxylase] ligase (AMP-forming) (EC 6.3.4.9, 6.3.4.10, 6.3.4.11, 6.3.4.15), no gene assigned.